Fatty acid biosynthesis in Escherichia coli DEC2B
Subsystem of AGORA2 Escherichia coli DEC2B, a genome-scale metabolic model of Escherichia coli DEC2B, version 2.01. It holds 3 reactions and 2 genes.

1. 3-Hydroxy-OPC4-CoA :NAD+ Oxidoreductase
   3-Hydroxy-OPC4-CoA + NAD+ ⇌ 3-Oxo-OPC4-CoA + H+ + NADH  (cytosol)
   Genes: BC68_RS10670 or BC68_RS02985

2. 3-Hydroxy-OPC6-CoA:NAD+ Oxidoreductase
   3-Hydroxy-OPC6-CoA + NAD+ ⇌ 3-Oxo-OPC6-CoA + H+ + NADH  (cytosol)
   Genes: BC68_RS02985 or BC68_RS10670

3. 3-Hydroxy-OPC8-CoA:NAD+ Oxidoreductase
   3-Hydroxy-OPC8-CoA + NAD+ ⇌ 3-Oxo-OPC8-CoA + H+ + NADH  (cytosol)
   Genes: BC68_RS10670 or BC68_RS02985

Genes: BC68_RS10670, BC68_RS02985